pyrimidine deoxyribonucleotides dephosphorylation in an organism or community that the file does not name
Subsystem of Borkfalkia_sp904373255_corn_gapFilled_adapted (ParkinsonLab/Chicken_microbiome), a genome-scale metabolic model of an organism or community that the file does not name. It holds 15 reactions and 1 gene.

reaction | equation | compartment | EC | gene rule | PMID
rxn00076_c0: NAD+ phosphohydrolase | H2O + NAD -> 2 H+ + AMP + Nicotinamide ribonucleotide | cytosol | 3.6.1.23, 3.6.1.9, 3.6.1.19 | k141_134_9792_11186 | -
rxn00121_c0: FAD nucleotidohydrolase | H2O + FAD -> 2 H+ + AMP + FMN | cytosol | 3.6.1.23, 3.6.1.9, 3.6.1.19 | k141_134_9792_11186 | -
rxn00212_c0: UDP-glucose glucophosphohydrolase | H2O + UDP-glucose -> 2 H+ + UMP + Glucose-1-phosphate | cytosol | 3.6.1.23, 3.6.1.9, 3.6.1.19 | k141_134_9792_11186 | -
rxn00301_c0: GTP diphosphohydrolase (diphosphate-forming) | H2O + GTP -> 2 H+ + PPi + GMP | cytosol | 3.6.1.23, 3.6.1.9, 3.6.1.19 | k141_134_9792_11186 | -
rxn00359_c0: 3'-phosphoadenylyl-sulfate sulfohydrolase | H2O + 3-phosphoadenylylsulfate -> 2 H+ + Adenosine 3-5-bisphosphate + Sulfate | cytosol | 3.6.1.23, 3.6.1.9, 3.6.1.19 | k141_134_9792_11186 | -
rxn00463_c0: Uridine triphosphate pyrophosphohydrolase | H2O + UTP -> 2 H+ + PPi + UMP | cytosol | 3.6.1.23, 3.6.1.9, 3.6.1.19 | k141_134_9792_11186 | -
rxn00514_c0: Inosine 5'-triphosphate pyrophosphohydrolase | H2O + ITP -> 2 H+ + PPi + IMP | cytosol | 3.6.1.23, 3.6.1.9, 3.6.1.19 | k141_134_9792_11186 | -
rxn01351_c0: 2'-Deoxyguanosine 5'-triphosphate diphosphohydrolase | H2O + dGTP -> 2 H+ + PPi + dGMP | cytosol | 3.6.1.23, 3.6.1.9, 3.6.1.19 | k141_134_9792_11186 | -
rxn01519_c0: dUTP nucleotidohydrolase | H2O + dUTP -> 2 H+ + PPi + dUMP | cytosol | 3.6.1.23, 3.6.1.9, 3.6.1.19 | k141_134_9792_11186 | -
rxn01962_c0: XTP pyrophosphohydrolase | H2O + XTP -> 2 H+ + PPi + XMP | cytosol | 3.6.1.23, 3.6.1.9, 3.6.1.19 | k141_134_9792_11186 | -
rxn02154_c0: Deamino-NAD+ nucleotidohydrolase | H2O + Deamido-NAD -> 2 H+ + AMP + Nicotinate ribonucleotide | cytosol | 3.6.1.23, 3.6.1.9, 3.6.1.19 | k141_134_9792_11186 | -
rxn02176_c0: Dephospho-CoA nucleotidohydrolase | H2O + Dephospho-CoA -> 2 H+ + AMP + Phosphopantetheine | cytosol | 3.6.1.23, 3.6.1.9, 3.6.1.19 | k141_134_9792_11186 | -
rxn02518_c0: 2'-Deoxyinosine-5'-triphosphate pyrophosphohydrolase | H2O + dITP -> 2 H+ + PPi + dIMP | cytosol | 3.6.1.23, 3.6.1.9, 3.6.1.19 | k141_134_9792_11186 | -
rxn05763_c0: Dinucleotide nucleotidohydrolase | H2O + Dinucleotide -> 2 Mononucleotide | cytosol | 3.6.1.23, 3.6.1.9, 3.6.1.19 | k141_134_9792_11186 | -
rxn11771_c0: inosine triphosphate pyrophosphatase | H2O + 6-Thioinosine-5'-triphosphate -> H+ + PPi + 6-Thioinosine 5'-monophosphate | cytosol | 3.6.1.23, 3.6.1.9, 3.6.1.19 | k141_134_9792_11186 | -